One subsystem of AGORA 1.03 Bifidobacterium longum longum ATCC 55813, a genome-scale metabolic model of Bifidobacterium longum longum ATCC 55813: 9 reactions and 8 genes.

reaction | equation | compartment | EC | gene rule | PMID
anthranilate synthase | chorismate + L-glutamine -> anthranilate + L-glutamate(1-) + H+ + pyruvate | cytosol | 4.1.3.27 | 548480.3.peg.1234 and 548480.3.peg.1515 | -
anthranilate phosphoribosyltransferase | anthranilate + 5-Phospho-alpha-D-ribose 1-diphosphate -> Diphosphate + N-(5-Phospho-D-ribosyl)anthranilate | cytosol | 2.4.2.18 | 548480.3.peg.1448 | -
phosphoribosylanthranilate isomerase | N-(5-Phospho-D-ribosyl)anthranilate <-> 1-(2-Carboxyphenylamino)-1-deoxy-D-ribulose 5-phosphate | cytosol | 5.3.1.24 | 548480.3.peg.1322 or 548480.3.peg.785 | -
indole-3-glycerol-phosphate synthase | 1-(2-Carboxyphenylamino)-1-deoxy-D-ribulose 5-phosphate + H+ -> C-(3-Indolyl)-glycerol 3-phosphate + CO2 + H2O | cytosol | 4.1.1.48 | 548480.3.peg.1161 | -
tryptophan synthase (indoleglycerol phosphate) | C-(3-Indolyl)-glycerol 3-phosphate + L-serine -> Glyceraldehyde 3-phosphate + H2O + L-tryptophan | cytosol | 4.2.1.20 | 548480.3.peg.1161 and 548480.3.peg.1162 | -
tryptophan transaminase | 2-Oxoglutarate + L-tryptophan <-> L-glutamate(1-) + Indolepyruvate | cytosol | 2.6.1.27 | 548480.3.peg.1318 | -
tryptophan synthase (indoleglycerol phosphate) | C-(3-Indolyl)-glycerol 3-phosphate -> Glyceraldehyde 3-phosphate + Indole | cytosol | 4.1.2.8, 4.2.1.20 | 548480.3.peg.1161 and 548480.3.peg.1162 | -
tryptophan synthase (indole) | Indole + L-serine -> H2O + L-tryptophan | cytosol | 4.2.1.122, 4.2.1.20 | 548480.3.peg.1161 and 548480.3.peg.1162 | -
anthranilate synthase 2 | chorismate + Ammonium -> anthranilate + H2O + H+ + pyruvate | cytosol | 4.1.3.27 | 548480.3.peg.1234 and 548480.3.peg.1515 | -

Subsystem: Tryptophan metabolism